Fatty acid biosynthesis in Lawsonia intracellularis PHE/MN1-00
Subsystem of KBase model GCF_000055945.1, a genome-scale metabolic model of Lawsonia intracellularis PHE/MN1-00. It holds 29 reactions and 6 genes.
The model file names no subsystems; reactions are grouped by the subsystem or pathway that their identifiers have in BiGG, VMH, KEGG or MetaCyc, so a group may be only a fragment of its pathway.

1. biotin-carboxyl-carrier-protein:carbon-dioxide ligase (ADP-forming), EC 6.3.4.14
   ATP + H2CO3 + Holo-[carboxylase] ⇌ ADP + Phosphate + H+ + Carboxybiotin-carboxyl-carrier protein  (cytosol)
   Genes: LI_RS02670

2. (3R)-3-Hydroxypalmitoyl-[acyl-carrier-protein]:NADP+ oxidoreductase, EC 1.1.1.100, 2.3.1.85, 2.3.1.86
   NADP + R-3-hydroxypalmitoyl-acyl-carrierprotein- ⇌ NADPH + 3-oxohexadecanoyl-acp  (cytosol)
   Genes: LI_RS00890

3. (3R)-3-Hydroxydodecanoyl-[acyl-carrier-protein]:NADP+ oxidoreductase, EC 1.1.1.100, 2.3.1.85, 2.3.1.86
   NADP + D-3-Hydroxydodecanoyl-[acp] ⇌ NADPH + 3-oxododecanoyl-acp  (cytosol)
   Genes: LI_RS00890

4. Butyryl-[acyl-carrier protein]:malonyl-CoA C-acyltransferase(decarboxylating, oxoacyl- and enoyl-reducing), EC 1.3.1.9, 2.3.1.86
   NADH + 2 H+ + But-2-enoyl-[acyl-carrier protein] → NAD + Butyryl-ACP  (cytosol)
   Genes: LI_RS01930

5. butyryl-[acyl-carrier protein]:malonyl-[acyl-carrier-protein] C-acyltransferase (decarboxylating), EC 2.3.1.179, 2.3.1.180, 2.3.1.41
   Butyryl-ACP + Malonyl-acyl-carrierprotein- → CO2 + 3-Oxohexanoyl-[acp] + ACP  (cytosol)
   Genes: LI_RS00880 and LI_RS00895

6. (3R)-3-Hydroxyhexanoyl-[acyl-carrier-protein]:NADP+ oxidoreductase, EC 1.1.1.100, 2.3.1.85, 2.3.1.86
   NADP + D-3-Hydroxyhexanoyl-[acp] ⇌ NADPH + 3-Oxohexanoyl-[acp]  (cytosol)
   Genes: LI_RS00890

7. [Acyl-carrier-protein] acetyltransferase
   CoA + H+ + hexadecanoyl-acp ⇌ Palmitoyl-CoA + ACP  (cytosol)
   Genes: LI_RS01265

8. Malonyl-CoA:[acyl-carrier-protein] S-malonyltransferase, EC 2.3.1.39, 2.3.1.85, 2.3.1.86
   H+ + Malonyl-CoA + ACP ⇌ CoA + Malonyl-acyl-carrierprotein-  (cytosol)
   Genes: LI_RS01265

9. hexanoyl-[acyl-carrier protein]:malonyl-[acyl-carrier-protein] C-acyltransferase (decarboxylating), EC 2.3.1.179, 2.3.1.180, 2.3.1.41
   H+ + Hexanoyl-ACP + Malonyl-acyl-carrierprotein- → CO2 + 3-oxooctanoyl-acp + ACP  (cytosol)
   Genes: LI_RS00880 and LI_RS00895

10. (3R)-3-Hydroxyoctanoyl-[acyl-carrier-protein]:NADP+ oxidoreductase, EC 1.1.1.100, 2.3.1.85, 2.3.1.86
   NADP + (R)-3-Hydroxyoctanoyl-[acyl-carrier protein] ⇌ NADPH + H+ + 3-oxooctanoyl-acp  (cytosol)
   Genes: LI_RS00890

11. acetyl-CoA:[acyl-carrier-protein] S-acetyltransferase, EC 2.3.1.179, 2.3.1.180, 2.3.1.38
   Acetyl-CoA + ACP ⇌ CoA + Acetyl-ACP  (cytosol)
   Genes: LI_RS00880 and LI_RS00895

12. Acyl-[acyl-carrier-protein]:malonyl-[acyl-carrier-protein] C-acyltransferase (decarboxylating), EC 2.3.1.179, 2.3.1.180, 2.3.1.41
   Malonyl-acyl-carrierprotein- + Acetyl-ACP → CO2 + Acetoacetyl-ACP + ACP  (cytosol)
   Genes: LI_RS00880 and LI_RS00895

13. (3R)-3-Hydroxybutanoyl-[acyl-carrier protein]:NADP+ oxidoreductase, EC 1.1.1.100, 2.3.1.85, 2.3.1.86
   NADP + (R)-3-Hydroxybutanoyl-[acyl-carrier protein] ⇌ NADPH + Acetoacetyl-ACP  (cytosol)
   Genes: LI_RS00890

14. fatty acyl-ACP synthase (n-C8:0ACP), mitochondrial, lumped reaction
   6 NADPH + 6 H+ + 3 Malonyl-acyl-carrierprotein- + Acetyl-ACP → 3 H2O + 6 NADP + 3 CO2 + Octanoyl-ACP + 3 ACP  (cytosol)

15. Octanoyl-[acyl-carrier protein]:malonyl-[acyl-carrier-protein] C-acyltransferase (decarboxylating), EC 2.3.1.179, 2.3.1.180, 2.3.1.41
   Octanoyl-ACP + Malonyl-acyl-carrierprotein- → CO2 + 3-oxodecanoyl-acp + ACP  (cytosol)
   Genes: LI_RS00880 and LI_RS00895

16. (3R)-3-Hydroxydecanoyl-[acyl-carrier-protein]:NADP+ oxidoreductase, EC 1.1.1.100, 2.3.1.85, 2.3.1.86
   NADP + (R)-3-Hydroxydecanoyl-[acyl-carrier protein] ⇌ NADPH + H+ + 3-oxodecanoyl-acp  (cytosol)
   Genes: LI_RS00890

17. Decanoyl-[acyl-carrier protein]:malonyl-[acyl-carrier-protein] C-acyltransferase (decarboxylating), EC 2.3.1.179, 2.3.1.180, 2.3.1.41
   Decanoyl-ACP + Malonyl-acyl-carrierprotein- → CO2 + 3-oxododecanoyl-acp + ACP  (cytosol)
   Genes: LI_RS00880 and LI_RS00895

18. dodecanoyl-[acyl-carrier-protein]:malonyl-[acyl-carrier-protein] C-acyltransferase (decarboxylating), EC 2.3.1.179, 2.3.1.180, 2.3.1.41
   Dodecanoyl-ACP + Malonyl-acyl-carrierprotein- → CO2 + 3-oxotetradecanoyl-acp + ACP  (cytosol)
   Genes: LI_RS00880 and LI_RS00895

19. (3R)-3-Hydroxytetradecanoyl-[acyl-carrier-protein]:NADP+ oxidoreductase, EC 1.1.1.100, 2.3.1.85, 2.3.1.86
   NADP + HMA ⇌ NADPH + 3-oxotetradecanoyl-acp  (cytosol)
   Genes: LI_RS00890

20. Tetradecanoyl-[acyl-carrier protein]:malonyl-[acyl-carrier-protein] C-acyltransferase (decarboxylating), EC 2.3.1.179, 2.3.1.180, 2.3.1.41
   Myristoyl-ACP + Malonyl-acyl-carrierprotein- → CO2 + 3-oxohexadecanoyl-acp + ACP  (cytosol)
   Genes: LI_RS00880 and LI_RS00895

21. rxn07579, EC 1.3.1.-, 1.3.1.9
   NADH + H+ + (2E)-Octadecenoyl-[acp] ⇌ NAD + Stearoyl-[acyl-carrier protein]  (cytosol)
   Genes: LI_RS01930

22. Octanoyl-[acyl-carrier protein]:malonyl-CoA C-acyltransferase(decarboxylating, oxoacyl- and enoyl-reducing), EC 1.3.1.9, 2.3.1.86
   NADH + H+ + (2E)-Octenoyl-[acp] → NAD + Octanoyl-ACP  (cytosol)
   Genes: LI_RS01930

23. Hexadecanoyl-[acyl-carrier protein]:malonyl-CoA C-acyltransferase(decarboxylating, oxoacyl- and enoyl-reducing), EC 1.3.1.9, 2.3.1.86
   NADH + H+ + (2E)-Hexadecenoyl-[acp] → NAD + hexadecanoyl-acp  (cytosol)
   Genes: LI_RS01930

24. Tetradecanoyl-[acyl-carrier protein]:malonyl-CoA C-acyltransferase(decarboxylating, oxoacyl- and enoyl-reducing), EC 1.3.1.9, 2.3.1.86
   NADH + 2 H+ + (2E)-Tetradecenoyl-[acp] → NAD + Myristoyl-ACP  (cytosol)
   Genes: LI_RS01930

25. Hexanoyl-[acyl-carrier protein]:malonyl-CoA C-acyltransferase(decarboxylating, oxoacyl- and enoyl-reducing), EC 1.3.1.9, 2.3.1.86
   NADH + H+ + (2E)-Hexenoyl-[acp] → NAD + Hexanoyl-ACP  (cytosol)
   Genes: LI_RS01930

26. (3R)-3-Hydroxybutanoyl-[acyl-carrier-protein] hydro-lyase, EC 2.3.1.85, 2.3.1.86, 4.2.1.58
   D-3-Hydroxydodecanoyl-[acp] → H2O + (2E)-Dodecenoyl-[acp]  (cytosol)

27. Dodecanoyl-[acyl-carrier protein]:malonyl-CoA C-acyltransferase(decarboxylating, oxoacyl- and enoyl-reducing), EC 1.3.1.9, 2.3.1.86
   NADH + 2 H+ + (2E)-Dodecenoyl-[acp] → NAD + Dodecanoyl-ACP  (cytosol)
   Genes: LI_RS01930

28. (3R)-3-Hydroxybutanoyl-[acyl-carrier-protein] hydro-lyase, EC 2.3.1.85, 2.3.1.86, 4.2.1.58
   (R)-3-Hydroxydecanoyl-[acyl-carrier protein] → H2O + H+ + (2E)-Decenoyl-[acp]  (cytosol)

29. Decanoyl-[acyl-carrier protein]:malonyl-CoA C-acyltransferase(decarboxylating, oxoacyl- and enoyl-reducing), EC 1.3.1.9, 2.3.1.86
   NADH + 2 H+ + (2E)-Decenoyl-[acp] → NAD + Decanoyl-ACP  (cytosol)
   Genes: LI_RS01930

Genes: LI_RS00880, LI_RS00895, LI_RS02670, LI_RS01930, LI_RS01265, LI_RS00890